Lysine degradation in an organism or community that the file does not name
Subsystem of HOT1A3_2OrMore_nogap_model_SEED_model (wosnat/HOT1A3-model), a genome-scale metabolic model of an organism or community that the file does not name. It holds 5 reactions and 4 genes.
The model file names no subsystems; reactions are grouped by the subsystem or pathway that their identifiers have in BiGG, VMH, KEGG or MetaCyc, so a group may be only a fragment of its pathway.

1. Butanoyl-CoA:(acceptor) 2,3-oxidoreductase (rxn00868_c0), EC 1.3.1.44, 1.3.8.1
   NADH + H+ + Crotonyl-CoA => NAD + Butyryl-CoA  (cytosol_0)
   Genes: ACZ81_RS16715

2. D-Lysine:2-oxocarboxylate aminotransferase (rxn11968_c0), EC 2.6.1.21
   D-Lysine + 2-Oxo acid <=> H+ + 2-Oxo-6-aminocaproate + D-Amino acid  (cytosol_0)
   Genes: ACZ81_RS11185

3. 6-Amino-2-oxohexanoate cyclation (rxn02916_c0)
   2-Oxo-6-aminocaproate => H2O + H+ + delta1-Piperideine-2-carboxylate  (cytosol_0)
   Genes: unknown gene

4. 2 Oxoadipate lipoamde 2 oxidoreductasedecarboxylating and acceptor succinylating (rxn11955_c0), EC 1.2.4.2
   Lipoamide + 2-Oxoadipate <=> CO2 + S-Glutaryldihydrolipoamide-E  (cytosol_0)
   Genes: ACZ81_RS09795

5. Glutaryl-CoA:dihydrolipoamide S-succinyltransferase (rxn11960_c0), EC 2.3.1.61
   CoA + H+ + S-Glutaryldihydrolipoamide-E => Glutaryl-CoA + Dihydrolipoamide  (cytosol_0)
   Genes: ACZ81_RS09800

Genes: ACZ81_RS16715, ACZ81_RS11185, ACZ81_RS09795, ACZ81_RS09800